# Nitrogen metabolism - Mycobacterium avium subsp. paratuberculosis E1
KEGG pathway mavi00910
Organism: Mycobacterium avium subsp. paratuberculosis E1 (Prokaryotes > Bacteria > Actinomycetota > Mycobacterium)
Genes are placed on KEGG's reference pathway by orthology. The organism may not use every step.
Class: Metabolism > Energy metabolism

Dissimilatory nitrate reduction, nitrate => ammonia (module M00530, partly present)
Step 1: Nitrate => Nitrite. Nitrite + Acceptor + H2O <=> Nitrate + Reduced acceptor (R00798, EC 1.7.99.-). Catalysed by nitrate reductase / nitrite oxidoreductase, alpha subunit: RC58_05935; nitrate reductase / nitrite oxidoreductase, beta subunit: narY (RC58_05940); nitrate reductase gamma subunit: RC58_05950. Alternatively: Nitrate + Hydroquinone <=> Nitrite + Quinone + H2O (R09497, EC 1.7.5.1). Catalysed by nitrate reductase / nitrite oxidoreductase, alpha subunit: RC58_05935; nitrate reductase / nitrite oxidoreductase, beta subunit: narY; nitrate reductase gamma subunit: RC58_05950.
Step 2: Nitrite => Ammonia. Ammonia + 3 NAD+ + 2 H2O <=> Nitrite + 3 NADH + 3 H+ (R00787, EC 1.7.1.15). Catalysed by nitrite reductase (NADH) large subunit: RC58_00320.

Further reactions
Ammonia => L-Glutamine. ATP + L-Glutamate + Ammonia <=> ADP + Orthophosphate + L-Glutamine (R00253, EC 6.3.1.2). Catalysed by glutamine synthetase: RC58_04295, RC58_09295, RC58_09315, RC58_11140.
L-Glutamate <=> Ammonia. L-Glutamate + NAD+ + H2O <=> 2-Oxoglutarate + Ammonia + NADH + H+ (R00243, EC 1.4.1.2). Catalysed by glutamate dehydrogenase: RC58_07605.
L-Glutamate <=> Ammonia. L-Glutamate + NADP+ + H2O <=> 2-Oxoglutarate + Ammonia + NADPH + H+ (R00248, EC 1.4.1.13). Catalysed by glutamate synthase (NADPH) large chain: RC58_18385; glutamate synthase (NADPH) small chain: gltD (RC58_18380).
L-Glutamine => L-Glutamate. 2 L-Glutamate + NADP+ <=> L-Glutamine + 2-Oxoglutarate + NADPH + H+ (R00114, EC 1.4.1.13). Catalysed by glutamate synthase (NADPH) large chain: RC58_18385; glutamate synthase (NADPH) small chain: gltD.
CO2 => HCO3-. HCO3- + H+ <=> CO2 + H2O (R10092, EC 4.2.1.1). Catalysed by carbonic anhydrase: RC58_06605, RC58_16845.
HCO3- + Cyanate => Carbamate. Cyanate + H+ + HCO3- <=> CO2 + Carbamate (R03546, EC 4.2.1.104). Catalysed by cyanate lyase: RC58_20960.
2-Nitropropane => Nitrite. Ethylnitronate + Oxygen + Reduced FMN <=> Acetaldehyde + Nitrite + FMN + H2O (R00025, EC 1.13.12.16). Catalysed by nitronate monooxygenase: RC58_05435.

Other genes on the map
RC58_00270: nitrate transporter [K02575]
RC58_00295: major facilitator transporter [K02575]
RC58_08605: major facilitator transporter [K02575]
RC58_00680: oxidoreductase
